Cardiolipin Biosynthesis CL(12:0/i-14:0/18:0/20:0) (SMP0620525)

Organism: Rattus norvegicus
Category: Metabolite Pathway / Metabolic
Propagated by homology from SMP0193599

Summary:
Cardiolipin (CL) is an important component of the inner mitochondrial membrane where it constitutes about 20% of the total lipid composition. It is essential for the optimal function of numerous enzymes that are involved in mitochondrial energy metabolism (Wikipedia). Cardiolipin biosynthesis occurs mainly in the mitochondria, but there also exists an alternative synthesis route for CDP-diacylglycerol that takes place in the endoplasmic reticulum. This second route may supplement this pathway. All membrane-localized enzymes are coloured dark green in the image. First, dihydroxyacetone phosphate (or glycerone phosphate) from glycolysis is used by the cytosolic enzyme glycerol-3-phosphate dehydrogenase [NAD(+)] to synthesize sn-glycerol 3-phosphate. Second, the mitochondrial outer membrane enzyme glycerol-3-phosphate acyltransferase esterifies an acyl-group to the sn-1 position of sn-glycerol 3-phosphate to form 1-acyl-sn-glycerol 3-phosphate (lysophosphatidic acid or LPA). Third, the enzyme 1-acyl-sn-glycerol-3-phosphate acyltransferase converts LPA into phosphatidic acid (PA or 1,2-diacyl-sn-glycerol 3-phosphate) by esterifying an acyl-group to the sn-2 position of the glycerol backbone. PA is then transferred to the inner mitochondrial membrane to continue cardiolipin synthesis. Fourth, magnesium-dependent phosphatidate cytidylyltransferase catalyzes the conversion of PA into CDP-diacylglycerol. Fifth, CDP-diacylglycerol--glycerol-3-phosphate 3-phosphatidyltransferase synthesizes phosphatidylglycerophosphate (PGP). Sixth, phosphatidylglycerophosphatase and protein-tyrosine phosphatase dephosphorylates PGP to form phosphatidylglycerol (PG). Last, cardiolipin synthase catalyzes the synthesis of cardiolipin by transferring a phosphatidyl group from a second CDP-diacylglycerol to PG. It requires a divalent metal cation cofactor.

References:
PMID 15057822, PMID 22673903, PMID 15489334, PMID 15632090